Organism: Bos taurus
Category: Metabolite Pathway / Metabolic
Propagated by homology from SMP0016109

Steps
1. NADH + Dihydroxyacetone phosphate + Hydrogen Ion => NAD + Glycerol 3-phosphate; catalyst: Glycerol-3-phosphate dehydrogenase [NAD(+)], cytoplasmic (GPD1)
2. Linoleoyl-CoA + Glycerol 3-phosphate => Coenzyme A + LPA(18:2(9Z,12Z)/0:0); catalyst: Dihydroxyacetone phosphate acyltransferase (GNPAT)
3. Transport: LPA(18:2(9Z,12Z)/0:0) [Mitochondrial Outer Membrane] => LPA(18:2(9Z,12Z)/0:0) [Endoplasmic Reticulum Membrane]
4. Linoleoyl-CoA + LPA(18:2(9Z,12Z)/0:0) => Coenzyme A + PA(18:2(9Z,12Z)/18:2(9Z,12Z)); catalyst: 1-acyl-sn-glycerol-3-phosphate acyltransferase alpha (AGPAT1)
5. Water + PA(18:2(9Z,12Z)/18:2(9Z,12Z)) => DG(18:2(9Z,12Z)/18:2(9Z,12Z)/0:0) + Phosphate; catalyst: Lipin 1 (LPIN1)
6. DG(18:2(9Z,12Z)/18:2(9Z,12Z)/0:0) + Docosahexaenoyl-CoA => Coenzyme A + TG(18:2(9Z,12Z)/18:2(9Z,12Z)/22:6(4Z,7Z,10Z,13Z,16Z,19Z))[iso3]; catalyst: Diacylglycerol O-acyltransferase 1 (DGAT1)

Linked pathways
Glycolysis via Dihydroxyacetone phosphate

Proteins
Glycerol-3-phosphate dehydrogenase [NAD(+)], cytoplasmic (GPD1, Q5EA88); Dihydroxyacetone phosphate acyltransferase (GNPAT, A4IF87); Lipin 1 (LPIN1, E1BPE8); Diacylglycerol O-acyltransferase 1 (DGAT1, Q8MK44); 1-acyl-sn-glycerol-3-phosphate acyltransferase alpha (AGPAT1, Q95JH2)

Metabolites
Coenzyme A; DG(18:2(9Z,12Z)/18:2(9Z,12Z)/0:0); Dihydroxyacetone phosphate; Docosahexaenoyl-CoA; Glycerol 3-phosphate; Hydrogen Ion; LPA(18:2(9Z,12Z)/0:0); Linoleoyl-CoA; NAD; NADH; PA(18:2(9Z,12Z)/18:2(9Z,12Z)); Phosphate; TG(18:2(9Z,12Z)/18:2(9Z,12Z)/22:6(4Z,7Z,10Z,13Z,16Z,19Z))[iso3]; Water

Description
A triglyceride (TG, triacylglycerol, TAG, or triacylglyceride) is an ester derived from glycerol and three fatty acids. Triglycerides are the main constituents of body fat in humans and other animals, as well as vegetable fat. They are also present in the blood to enable the bidirectional transference of adipose fat and blood glucose from the liver, and are a major component of human skin oils (Wikipedia). De novo biosynthesis of triglycerides is also known as the phosphatidic acid pathway, and it is mainly associated with the liver and adipose tissue. All membrane-localized enzymes are coloured dark green in the image. First, dihydroxyacetone phosphate (or glycerone phosphate) from glycolysis is used by the cytosolic enzyme glycerol-3-phosphate dehydrogenase [NAD(+)] to synthesize sn-glycerol 3-phosphate. Second, the mitochondrial outer membrane enzyme glycerol-3-phosphate acyltransferase esterifies an acyl-group to the sn-1 position of sn-glycerol 3-phosphate to form 1-acyl-sn-glycerol 3-phosphate (lysophosphatidic acid or LPA). The next three steps are localized to the endoplasmic reticulum membrane. The enzyme 1-acyl-sn-glycerol-3-phosphate acyltransferase converts LPA into phosphatidic acid (1,2-diacyl-sn-glycerol 3-phosphate) by esterifying an acyl-group to the sn-2 position of the glycerol backbone. Next, magnesium-dependent phosphatidate phosphatase catalyzes the conversion of phosphatidic acid into diacylglycerol. Last, the enzyme diacylglycerol O-acyltransferase synthesizes triacylglycerol from diacylglycerol and a fatty acyl-CoA.

References
PMID 8944226, PMID 16305752, PMID 11860120, PMID 19393038, PMID 11827942, PMID 12077321

Pathway: De Novo Triacylglycerol Biosynthesis TG(18:2(9Z,12Z)/18:2(9Z,12Z)/22:6(4Z,7Z,10Z,13Z,16Z,19Z)) (SMP0075398, PW076414)